Generated by homology with MetaCyc database (JunGeng/Microbiota-D3), a genome-scale metabolic model of Bilophila wadsworthia ATCC 49260: subsystems with one or two reactions (part 5 of 5)

phosphinothricin tripeptide biosynthesis
- 3-(hydroxyphosphinoyl)pyruvate + acetyl-CoA + H2O -> CoA + 2-(phosphonoylmethyl)malate + H+ in the system. 2-phosphinomethylmalate synthase (EC 2.3.3.18), encoded by WP_029437057.1.

L-phenylalanine degradation IV (mammalian, via side chain)
- ATP + CoA + phenylacetate -> AMP + phenylacetyl-CoA + diphosphate in the system. phenylacetate-CoA ligase;phenylacetyl-CoA ligase (EC 6.2.1.30), encoded by WP_005028101.1 or WP_005028841.1 or WP_029434942.1 or WP_029436847.1.

penicillin G and penicillin V biosynthesis
- ATP + CoA + phenylacetate -> AMP + phenylacetyl-CoA + diphosphate in the system. phenylacetate-CoA ligase;phenylacetyl-CoA ligase (EC 6.2.1.30), encoded by WP_005028101.1 or WP_005028841.1 or WP_029434942.1 or WP_029436847.1.

phenylacetate degradation I (aerobic)
- ATP + CoA + phenylacetate -> AMP + phenylacetyl-CoA + diphosphate in the system. phenylacetate-CoA ligase;phenylacetyl-CoA ligase (EC 6.2.1.30), encoded by WP_005028101.1 or WP_005028841.1 or WP_029434942.1 or WP_029436847.1.

phenylacetate degradation II (anaerobic)
- ATP + CoA + phenylacetate -> AMP + phenylacetyl-CoA + diphosphate in the system. phenylacetate-CoA ligase;phenylacetyl-CoA ligase (EC 6.2.1.30), encoded by WP_005028101.1 or WP_005028841.1 or WP_029434942.1 or WP_029436847.1.

NADH to dimethyl sulfoxide electron transfer
- dimethyl sulfoxide + MQH2 -> dimethyl sulfide + Menaquinones + H2O in the system. dimethyl sulfoxide reductase (EC 1.8.5.3), encoded by WP_005026628.1 or WP_029435319.1.

alginate biosynthesis II (bacterial)
- ->. acetyl donor transporter, encoded by WP_029435393.1.

L-threonate degradation
- ATP + 3-dehydro-L-erythronate -> ADP + 3-dehydro-4-phospho-L-erythronate + H+ in the system. 3-dehydro-D-threonate 4-kinase (EC 2.7.1.217), encoded by WP_029435376.1.
- 3-dehydro-4-phospho-L-erythronate + H+ -> CO2 + glycerone phosphate in the system. 3-dehydro-4-phospho-D-threonate decarboxylase (EC 4.1.1.104), encoded by WP_029435375.1.

D-erythronate degradation II
- ATP + 3-dehydro-D-erythronate -> ADP + 3-dehydro-4-phospho-D-erythronate + H+ in the system. 3-dehydro-L-threonate 4-kinase (EC 2.7.1.217), encoded by WP_029435376.1.
- 3-dehydro-4-phospho-D-erythronate + H+ -> CO2 + glycerone phosphate in the system. 3-dehydro-4-phospho-D-erythronate decarboxylase (EC 4.1.1.104), encoded by WP_029435375.1.

D-erythronate degradation I
- 3-dehydro-4-phospho-D-erythronate + H+ -> CO2 + glycerone phosphate in the system. 3-dehydro-4-phospho-D-erythronate decarboxylase (EC 4.1.1.104), encoded by WP_029435375.1.

D-threonate degradation
- 3-dehydro-4-phospho-L-erythronate + H+ -> CO2 + glycerone phosphate in the system. 3-dehydro-4-phospho-D-threonate decarboxylase (EC 4.1.1.104), encoded by WP_029435375.1.

coenzyme B/coenzyme M regeneration V (formate-dependent)
- CoB-CoM heterodisulfide + 2 formate + 2 Oxidized-ferredoxins -> 2 CO2 + coenzyme B + coenzyme M + 2 Reduced-ferredoxins in the system. formate:CoB-CoM heterodisulfide,ferredoxin reductase (EC 1.8.98.6), encoded by WP_029435591.1. PMID 24039260, 20534465.

coenzyme B/coenzyme M regeneration IV (H2-dependent)
- CoB-CoM heterodisulfide + 2 H2 + 2 Oxidized-ferredoxins -> coenzyme B + coenzyme M + 2 H+ + 2 Reduced-ferredoxins in the system. H2:heterodisulfide oxidoreductase (EC 1.8.98.5), encoded by WP_005028068.1 or WCP94_RS06305 [WP_005028069.1].

NADH to cytochrome bd oxidase electron transfer I
- oxygen + 2 UQH2 -> 2 UQ + 2 H2O in the system. cytochrome bd-II terminal oxidase;cytochrome bd-I ubiquinol oxidase, encoded by WCP94_RS17680 [WP_005029633.1] or WP_029435532.1.

NADH to cytochrome bd oxidase electron transfer II
- oxygen + 2 UQH2 -> 2 UQ + 2 H2O in the system. cytochrome bd-II terminal oxidase;cytochrome bd-I ubiquinol oxidase, encoded by WCP94_RS17680 [WP_005029633.1] or WP_029435532.1.

succinate to cytochrome bd oxidase electron transfer
- oxygen + 2 UQH2 -> 2 UQ + 2 H2O in the system. cytochrome bd-II terminal oxidase;cytochrome bd-I ubiquinol oxidase, encoded by WCP94_RS17680 [WP_005029633.1] or WP_029435532.1.

dapdiamides biosynthesis
- N-[(2S)-2-amino-2-carboxyethyl]-L-glutamate + NAD+ + H2O -> 2-oxoglutarate + L-2,3-diaminopropanoate + NADH + H+ in the system. N-[(2S)-2-amino-2-carboxyethyl]-L-glutamate dehydrogenase (EC 1.5.1.51), encoded by WP_029434959.1.

staphyloferrin B biosynthesis
- N-[(2S)-2-amino-2-carboxyethyl]-L-glutamate + NAD+ + H2O -> 2-oxoglutarate + L-2,3-diaminopropanoate + NADH + H+ in the system. N-[(2S)-2-amino-2-carboxyethyl]-L-glutamate dehydrogenase (EC 1.5.1.51), encoded by WP_029434959.1.

zwittermicin A biosynthesis
- N-[(2S)-2-amino-2-carboxyethyl]-L-glutamate + NAD+ + H2O -> 2-oxoglutarate + L-2,3-diaminopropanoate + NADH + H+ in the system. N-[(2S)-2-amino-2-carboxyethyl]-L-glutamate dehydrogenase (EC 1.5.1.51), encoded by WP_029434959.1.
- L-asparagine + Aminomalonyl-PCP + beta-ureidoalanine + Fatty-Acids + a (2R)-2-hydroxymalonyl-[acp] + L-alanine + malonyl-CoA + 8 NADPH + oxygen + 12 H+ + Polyketide-ACP-Proteins + L-serine -> Acyl carrier protein + 2 CO2 + CoA + proto-zwittermicin A-L-alaninyl-[PKS] + 8 NADP+ + 9 H2O + ACP in the system. zwittermicin A polyketide synthase, encoded by WP_029434403.1.

heme degradation V
- ferroheme b + 2 Reduced-flavodoxins + 2 S-Adenosyl-L-methionine -> S-adenosyl-L-homocysteine + 5'-deoxyadenosine + anaerobilin + Fe2+ + L-methionine + 2 Oxidized-flavodoxins in the system. anaerobilin synthase (EC 2.1.1.342), encoded by WP_029434702.1.

chitin derivatives degradation
- ->. chitobiose transport;transport of N,N'-diacetyl-chitobiose, encoded by WP_081847478.1.

poly(ribitol phosphate) wall teichoic acid biosynthesis I (B. subtilis)
- ATP + H2O -> ADP + H+ + phosphate in the system. teichoic acid transporter, encoded by WP_029435995.1.

5,6-dimethylbenzimidazole biosynthesis I (aerobic)
- ATP + riboflavin -> ADP + FMN + H+ in the system. riboflavin kinase (EC 2.7.1.26), encoded by WP_029436085.1.

roseoflavin biosynthesis
- ATP + riboflavin -> ADP + FMN + H+ in the system. riboflavin kinase (EC 2.7.1.26), encoded by WP_029436085.1.

oleandomycin activation/inactivation
- ATP + H2O -> ADP + H+ + phosphate in the system. glucosyl-oleandomycin-exporting ATPase (EC 7.6.2.2), encoded by WP_005029395.1 or WP_029434971.1 or WP_029436525.1.

pyridoxal 5'-phosphate biosynthesis II
- aldehydo-D-ribose 5-phosphate + D-glyceraldehyde 3-phosphate + L-glutamine -> L-glutamate + H+ + pyridoxal 5'-phosphate + phosphate + 3 H2O in the system. pyridoxal 5'-phosphate synthase (EC 4.3.3.6), encoded by WP_005029393.1.

xanthine and xanthosine salvage
- 5-phospho-alpha-D-ribose 1-diphosphate + xanthine -> diphosphate + XMP in the system. xanthine phosphoribosyltransferase (EC 2.4.2.22), encoded by gpt [WP_005028012.1].

allantoin degradation to glyoxylate II
- (S)-ureidoglycine + H2O -> ammonium + (S)-ureidoglycolate in the system. (S)-ureidoglycine aminohydrolase (EC 3.5.3.26), encoded by WP_029434379.1.

pyrimidine ribonucleosides salvage II
- uridine + H2O -> D-Ribose + uracil in the system. uridine nucleosidase;uridine ribohydrolase (EC 3.2.2.3), encoded by WP_029434442.1.

urea degradation II
- 2 H+ + urea + H2O <-> 2 ammonium + CO2 in the system. urease (EC 3.5.1.5), encoded by WCP94_RS14730 [WP_005027142.1] or ureB [WP_005027144.1] or WP_029434886.1.

pyrimidine nucleobases salvage I
- 5-phospho-alpha-D-ribose 1-diphosphate + uracil -> diphosphate + UMP in the system. uracil phosphoribosyltransferase (EC 2.4.2.9), encoded by upp [WP_005025553.1].

UDP-alpha-D-glucuronate biosynthesis (from UDP-glucose)
- UDP-alpha-D-glucose + 2 NAD+ + H2O -> 2 NADH + 3 H+ + UDP-alpha-D-glucuronate in the system. UDP-glucose 6-dehydrogenase;UDP-glucose dehydrogenase (EC 1.1.1.22), encoded by WP_029436474.1.

D-galactose detoxification
- UDP-alpha-D-glucose <-> UDP-alpha-D-galactose in the system. UDP-glucose 4-epimerase;UDP-galactose 4-epimerase;UDP-D-glucose/UDP-D-galactose 4-epimerase;UDP-glucose-4-epimerase (EC 5.1.3.2), encoded by WP_029434409.1 or WP_029435479.1.

UDP-alpha-D-galactose biosynthesis
- UDP-alpha-D-glucose <-> UDP-alpha-D-galactose in the system. UDP-glucose 4-epimerase;UDP-galactose 4-epimerase;UDP-D-glucose/UDP-D-galactose 4-epimerase;UDP-glucose-4-epimerase (EC 5.1.3.2), encoded by WP_029434409.1 or WP_029435479.1.

colanic acid building blocks biosynthesis
- UDP-alpha-D-glucose <-> UDP-alpha-D-galactose in the system. UDP-glucose 4-epimerase;UDP-galactose 4-epimerase;UDP-D-glucose/UDP-D-galactose 4-epimerase;UDP-glucose-4-epimerase (EC 5.1.3.2), encoded by WP_029434409.1 or WP_029435479.1.

superpathway of UDP-glucose-derived O-antigen building blocks biosynthesis
- UDP-alpha-D-glucose <-> UDP-alpha-D-galactose in the system. UDP-glucose 4-epimerase;UDP-galactose 4-epimerase;UDP-D-glucose/UDP-D-galactose 4-epimerase;UDP-glucose-4-epimerase (EC 5.1.3.2), encoded by WP_029434409.1 or WP_029435479.1.

UDP-N-acetyl-D-galactosamine biosynthesis I
- UDP-N-acetyl-alpha-D-glucosamine <-> UDP-N-acetyl-alpha-D-galactosamine in the system. UDP-N-acetylglucosamine C4-epimerase;UDP-N-acetylgalactosamine 4-epimerase;UDP-N-acetylglucosamine 4-epimerase;UDP-N-acetylglucosamine 4'-epimerase;UDP-N-acetyl-glucosamine 4-epimerase (EC 5.1.3.7), encoded by WP_029434409.1 or WP_029435479.1 or WP_029436680.1.

L-ascorbate biosynthesis V
- UDP-alpha-D-glucuronate <-> UDP-alpha-D-galacturonate in the system. UDP-glucuronate 4-epimerase;UDP-D-glucuronic acid 4-epimerase (EC 5.1.3.6), encoded by WP_029437047.1.

UDP-alpha-D-galacturonate biosynthesis I (from UDP-D-glucuronate)
- UDP-alpha-D-glucuronate <-> UDP-alpha-D-galacturonate in the system. UDP-glucuronate 4-epimerase;UDP-D-glucuronic acid 4-epimerase (EC 5.1.3.6), encoded by WP_029437047.1.

atrazine degradation I (aerobic)
- N-isopropylammelide + H+ + H2O -> cyanurate + isopropylamine in the system. N-isopropylammelide isopropylaminohydrolase (EC 3.5.4.42), encoded by WP_029435030.1.

2,5-xylenol and 3,5-xylenol degradation
- (R)-citramalate <-> citraconate + H2O in the system. (R)-2-methylmalate hydro-lyase (2-methylmaleate-forming) (EC 4.2.1.35), encoded by WCP94_RS06155 [WP_005028034.1] or WP_029436394.1.

NAD biosynthesis from 2-amino-3-carboxymuconate semialdehyde
- 2 H+ + 5-phospho-alpha-D-ribose 1-diphosphate + quinolinate -> CO2 + beta-nicotinate D-ribonucleotide + diphosphate in the system. quinolinate phosphoribosyl transferase (decarboxylating);quinolinate phosphoribosyltransferase (decarboxylating);nicotinate-nucleotide pyrophosphorylase (EC 2.4.2.19), encoded by WP_005025771.1.

sucrose degradation V (sucrose alpha-glucosidase)
- D-glyceraldehyde 3-phosphate <-> glycerone phosphate in the system. triose phosphate isomerase;D-glyceraldehyde-3-phosphate aldose-ketose-isomerase;triosephosphate isomerase;triose-phosphate isomerase (EC 5.3.1.1), encoded by tpiA [WP_005029422.1].

Methanobacterium thermoautotrophicum biosynthetic metabolism
- ATP + hydrogencarbonate + pyruvate -> ADP + oxaloacetate + H+ + phosphate in the system. pyruvate carboxylase (EC 6.4.1.1), encoded by WP_029434433.1 or WCP94_RS13760 [WP_029434949.1].

L-arginine degradation VI (arginase 2 pathway)
- (S)-1-pyrroline-5-carboxylate + NADH-P-OR-NOP + 2 H+ -> NAD(P)+ + L-proline in the system. pyrroline-5-carboxylate reductase;PCA reductase (EC 1.5.1.2), encoded by WP_029435860.1.
- 2-oxoglutarate + L-ornithine <-> L-glutamate + L-glutamate-5-semialdehyde in the system. ornithine aminotransferase;ornithine delta-transaminase;ornithine delta-aminotransferase;ornithine-delta-aminotransferase (EC 2.6.1.13), encoded by WP_005025411.1.

4-amino-2-methyl-5-diphosphomethylpyrimidine biosynthesis
- 4-amino-2-methyl-5-(phosphooxymethyl)pyrimidine + ATP -> ADP + 4-amino-2-methyl-5-(diphosphooxymethyl)pyrimidine in the system. 4-amino-2-methyl-5-phosphomethylpyrimidine kinase;HMP-P kinase;4-amino-2-methyl-5-hydroxymethylpyrimidine phosphate kinase;hydroxymethylpyrimidine phosphate (HMP-P) kinase (EC 2.7.4.7), encoded by WP_029435949.1 or WP_029436968.1.

4-amino-2-methyl-5-diphosphomethylpyrimidine biosynthesis (yeast)
- 4-amino-2-methyl-5-(phosphooxymethyl)pyrimidine + ATP -> ADP + 4-amino-2-methyl-5-(diphosphooxymethyl)pyrimidine in the system. 4-amino-2-methyl-5-phosphomethylpyrimidine kinase;HMP-P kinase;4-amino-2-methyl-5-hydroxymethylpyrimidine phosphate kinase;hydroxymethylpyrimidine phosphate (HMP-P) kinase (EC 2.7.4.7), encoded by WP_029435949.1 or WP_029436968.1.
- 5-phospho-beta-D-ribosylamine + L-glutamate + diphosphate <-> L-glutamine + 5-phospho-alpha-D-ribose 1-diphosphate + H2O in the system. amidophosphoribosyltransferase;phosphoribosylpyrophosphate amidotransferase (EC 2.4.2.14), encoded by purF [WP_005029360.1].

hydroxymethylpyrimidine salvage
- ATP + 4-amino-2-methyl-5-pyrimidinemethanol -> ADP + 4-amino-2-methyl-5-(phosphooxymethyl)pyrimidine + H+ in the system. HMP kinase;4-amino-2-methyl-5-hydroxymethylpyrimidine kinase;hydroxymethylpyrimidine (HMP) kinase (EC 2.7.1.49), encoded by WP_029435949.1 or WP_029436968.1.
- 4-amino-2-methyl-5-(phosphooxymethyl)pyrimidine + ATP -> ADP + 4-amino-2-methyl-5-(diphosphooxymethyl)pyrimidine in the system. 4-amino-2-methyl-5-phosphomethylpyrimidine kinase;HMP-P kinase;4-amino-2-methyl-5-hydroxymethylpyrimidine phosphate kinase;hydroxymethylpyrimidine phosphate (HMP-P) kinase (EC 2.7.4.7), encoded by WP_029435949.1 or WP_029436968.1.

poly(ribitol phosphate) wall teichoic acid biosynthesis II (S. aureus)
- ATP + H2O -> ADP + H+ + phosphate in the system. teichoic acid transporter, encoded by WP_005030100.1.

trans-3-hydroxy-L-proline degradation
- trans-3-hydroxy-L-proline -> 1-pyrroline-2-carboxylate + H+ + H2O in the system. trans-3-hydroxy-L-proline dehydratase (EC 4.2.1.77), encoded by WP_029435656.1.

PRPP biosynthesis
- ATP + ribose-5-phosphate <-> AMP + H+ + 5-phospho-alpha-D-ribose 1-diphosphate in the system. ribose-phosphate pyrophosphokinase;ribose-phosphate diphosphokinase (EC 2.7.6.1), encoded by WP_005028573.1.

L-threonine biosynthesis
- O-phospho-L-homoserine + H2O -> phosphate + L-threonine in the system. threonine synthase (EC 4.2.3.1), encoded by WP_029435065.1 or WP_029436811.1.

L-threonine degradation II
- NAD+ + L-threonine -> L-2-amino-3-oxobutanoate + NADH + H+ in the system. threonine dehydrogenase;L-threonine dehydrogenase (EC 1.1.1.103), encoded by WP_005027860.1.

L-threonine degradation III (to methylglyoxal)
- NAD+ + L-threonine -> L-2-amino-3-oxobutanoate + NADH + H+ in the system. threonine dehydrogenase;L-threonine dehydrogenase (EC 1.1.1.103), encoded by WP_005027860.1.

aminopropanol phosphate biosynthesis II
- NAD+ + L-threonine -> L-2-amino-3-oxobutanoate + NADH + H+ in the system. threonine dehydrogenase;L-threonine dehydrogenase (EC 1.1.1.103), encoded by WP_005027860.1.

thiosulfate disproportionation IV (rhodanese)
- hydrogen cyanide + thiosulfate -> thiocyanate + 2 H+ + sulfite in the system. thiosulfate sulfurtransferase;thiosulfate-sulfurtransferase;thiosulfite-cleaving enzyme (EC 2.8.1.1), encoded by WP_005026199.1.

thiamine diphosphate biosynthesis IV (eukaryotes)
- 4-amino-2-methyl-5-(diphosphooxymethyl)pyrimidine + H+ + 4-methyl-5-(2-phosphooxyethyl)thiazole -> diphosphate + thiamine phosphate in the system. TMP diphosphorylase;thiamine-phosphate diphosphorylase;thiamine monophosphate pyrophosphorylase;thiamine phosphate synthase (EC 2.5.1.3), encoded by WP_029435949.1.

thiamine diphosphate biosynthesis I (E. coli)
- ATP + thiamine phosphate -> ADP + thiamine diphosphate in the system. thiamine-monophosphate kinase;thiamine monophosphate kinase (EC 2.7.4.16), encoded by WP_029435976.1.

thiamine diphosphate biosynthesis II (Bacillus)
- ATP + thiamine phosphate -> ADP + thiamine diphosphate in the system. thiamine-monophosphate kinase;thiamine monophosphate kinase (EC 2.7.4.16), encoded by WP_029435976.1.

thiamine salvage I
- ATP + thiamine phosphate -> ADP + thiamine diphosphate in the system. thiamine-monophosphate kinase;thiamine monophosphate kinase (EC 2.7.4.16), encoded by WP_029435976.1.

L-phenylalanine biosynthesis III (cytosolic, plants)
- prephenate + H+ <-> CO2 + 3-phenyl-2-oxopropanoate + H2O in the system. prephenate dehydratase (EC 4.2.1.51), encoded by WP_005027904.1.

tetrapyrrole biosynthesis II (from glycine)
- 2 5-aminolevulinate -> porphobilinogen + H+ + 2 H2O in the system. porphobilinogen synthase (EC 4.2.1.24), encoded by WP_005025507.1.
- 4 porphobilinogen + H2O -> 4 ammonium + preuroporphyrinogen in the system. porphobilinogen deaminase;hydroxymethylbilane synthase (EC 2.5.1.61), encoded by WP_005028836.1.

taurine degradation I
- pyruvate + taurine <-> L-alanine + sulfoacetaldehyde in the system. taurine:pyruvate aminotransferase;;taurinemdashpyruvate aminotransferase (EC 2.6.1.77), encoded by tpa [WP_005028753.1].

D-galactosamine and N-acetyl-D-galactosamine degradation
- D-tagatofuranose 1,6-bisphosphate -> glycerone phosphate + D-glyceraldehyde 3-phosphate in the system. tagatose-1,6-bisphosphate aldolase;D-tagatose-1,6-bisphosphate aldolase;D-tagatose-1,6-diphosphate aldolase (EC 4.1.2.40), encoded by WP_005028372.1 or WP_029434538.1.

N-acetyl-D-galactosamine degradation
- D-tagatofuranose 1,6-bisphosphate -> glycerone phosphate + D-glyceraldehyde 3-phosphate in the system. tagatose-1,6-bisphosphate aldolase;D-tagatose-1,6-bisphosphate aldolase;D-tagatose-1,6-diphosphate aldolase (EC 4.1.2.40), encoded by WP_005028372.1 or WP_029434538.1.

galactitol degradation
- D-tagatofuranose 1,6-bisphosphate -> glycerone phosphate + D-glyceraldehyde 3-phosphate in the system. tagatose-1,6-bisphosphate aldolase;D-tagatose-1,6-bisphosphate aldolase;D-tagatose-1,6-diphosphate aldolase (EC 4.1.2.40), encoded by WP_005028372.1 or WP_029434538.1.

lactose and galactose degradation I
- D-tagatofuranose 1,6-bisphosphate -> glycerone phosphate + D-glyceraldehyde 3-phosphate in the system. tagatose-1,6-bisphosphate aldolase;D-tagatose-1,6-bisphosphate aldolase;D-tagatose-1,6-diphosphate aldolase (EC 4.1.2.40), encoded by WP_005028372.1 or WP_029434538.1.

GDP-glucose biosynthesis
- alpha-D-glucopyranose 1-phosphate <-> D-glucose-6-phosphate in the system. phosphoglucomutase;alpha-phosphoglucomutase (EC 5.4.2.2), encoded by WP_029436838.1.

chitin biosynthesis
- alpha-D-glucopyranose 1-phosphate <-> D-glucose-6-phosphate in the system. phosphoglucomutase;alpha-phosphoglucomutase (EC 5.4.2.2), encoded by WP_029436838.1.
- D-glucose-6-phosphate <-> beta-D-fructofuranose 6-phosphate in the system. phosphohexose isomerase;phosphoglucose isomerase;glucose-6-phosphate isomerase;Glucose-6-phosphate isomerase;glucose 6-phosphate isomerase (EC 5.3.1.9), encoded by WP_029436417.1.

glucose and glucose-1-phosphate degradation
- alpha-D-glucopyranose 1-phosphate <-> D-glucose-6-phosphate in the system. phosphoglucomutase;alpha-phosphoglucomutase (EC 5.4.2.2), encoded by WP_029436838.1.

glycogen biosynthesis I (from ADP-D-Glucose)
- alpha-D-glucopyranose 1-phosphate <-> D-glucose-6-phosphate in the system. phosphoglucomutase;alpha-phosphoglucomutase (EC 5.4.2.2), encoded by WP_029436838.1.

glycogen biosynthesis III (from alpha-maltose 1-phosphate)
- alpha-D-glucopyranose 1-phosphate <-> D-glucose-6-phosphate in the system. phosphoglucomutase;alpha-phosphoglucomutase (EC 5.4.2.2), encoded by WP_029436838.1.

glycogen degradation I
- alpha-D-glucopyranose 1-phosphate <-> D-glucose-6-phosphate in the system. phosphoglucomutase;alpha-phosphoglucomutase (EC 5.4.2.2), encoded by WP_029436838.1.

glycogen degradation II
- alpha-D-glucopyranose 1-phosphate <-> D-glucose-6-phosphate in the system. phosphoglucomutase;alpha-phosphoglucomutase (EC 5.4.2.2), encoded by WP_029436838.1.

starch biosynthesis
- alpha-D-glucopyranose 1-phosphate <-> D-glucose-6-phosphate in the system. phosphoglucomutase;alpha-phosphoglucomutase (EC 5.4.2.2), encoded by WP_029436838.1.
- D-glucose-6-phosphate <-> beta-D-fructofuranose 6-phosphate in the system. phosphohexose isomerase;phosphoglucose isomerase;glucose-6-phosphate isomerase;Glucose-6-phosphate isomerase;glucose 6-phosphate isomerase (EC 5.3.1.9), encoded by WP_029436417.1.

starch degradation III
- alpha-D-glucopyranose 1-phosphate <-> D-glucose-6-phosphate in the system. phosphoglucomutase;alpha-phosphoglucomutase (EC 5.4.2.2), encoded by WP_029436838.1.

starch degradation V
- alpha-D-glucopyranose 1-phosphate <-> D-glucose-6-phosphate in the system. phosphoglucomutase;alpha-phosphoglucomutase (EC 5.4.2.2), encoded by WP_029436838.1.

sucrose degradation IV (sucrose phosphorylase)
- alpha-D-glucopyranose 1-phosphate <-> D-glucose-6-phosphate in the system. phosphoglucomutase;alpha-phosphoglucomutase (EC 5.4.2.2), encoded by WP_029436838.1.
- D-glucose-6-phosphate <-> beta-D-fructofuranose 6-phosphate in the system. phosphohexose isomerase;phosphoglucose isomerase;glucose-6-phosphate isomerase;Glucose-6-phosphate isomerase;glucose 6-phosphate isomerase (EC 5.3.1.9), encoded by WP_029436417.1.

trehalose degradation V
- alpha-D-glucopyranose 1-phosphate <-> D-glucose-6-phosphate in the system. phosphoglucomutase;alpha-phosphoglucomutase (EC 5.4.2.2), encoded by WP_029436838.1.

L-arginine degradation II (AST pathway)
- 2-oxoglutarate + N2-succinyl-L-ornithine <-> N2-succinyl-L-glutamate 5-semialdehyde + L-glutamate in the system. succinylornithine transaminase (EC 2.6.1.81), encoded by WP_005025411.1.

cardiolipin biosynthesis II
- CDP-DAG + sn-glycerol 3-phosphate -> CMP + 1-(3-sn-phosphatidyl)-sn-glycerol 3-phosphate + H+ in the system. CDP-diacylglycerol glycerol-3-phosphate 3-phosphatidyltransferase;phosphatidylglycerophosphate synthase;CDP-diacylglycerol--glycerol-3-phosphate 3-phosphatidyltransferase;phosphatidylglycerolphosphate synthase (EC 2.7.8.5), encoded by WP_005026680.1.
- 1-(3-sn-phosphatidyl)-sn-glycerol 3-phosphate + H2O -> L-1-PHOSPHATIDYL-GLYCEROL + phosphate in the system. phosphatidylglycerophosphatase;phosphatidylglycerolphosphate phosphatase (EC 3.1.3.27), encoded by WP_029434939.1.

cardiolipin biosynthesis III
- CDP-DAG + sn-glycerol 3-phosphate -> CMP + 1-(3-sn-phosphatidyl)-sn-glycerol 3-phosphate + H+ in the system. CDP-diacylglycerol glycerol-3-phosphate 3-phosphatidyltransferase;phosphatidylglycerophosphate synthase;CDP-diacylglycerol--glycerol-3-phosphate 3-phosphatidyltransferase;phosphatidylglycerolphosphate synthase (EC 2.7.8.5), encoded by WP_005026680.1.
- 1-(3-sn-phosphatidyl)-sn-glycerol 3-phosphate + H2O -> L-1-PHOSPHATIDYL-GLYCEROL + phosphate in the system. phosphatidylglycerophosphatase;phosphatidylglycerolphosphate phosphatase (EC 3.1.3.27), encoded by WP_029434939.1.

phosphatidylglycerol biosynthesis I (plastidic)
- CDP-DAG + sn-glycerol 3-phosphate -> CMP + 1-(3-sn-phosphatidyl)-sn-glycerol 3-phosphate + H+ in the system. CDP-diacylglycerol glycerol-3-phosphate 3-phosphatidyltransferase;phosphatidylglycerophosphate synthase;CDP-diacylglycerol--glycerol-3-phosphate 3-phosphatidyltransferase;phosphatidylglycerolphosphate synthase (EC 2.7.8.5), encoded by WP_005026680.1.
- 1-(3-sn-phosphatidyl)-sn-glycerol 3-phosphate + H2O -> L-1-PHOSPHATIDYL-GLYCEROL + phosphate in the system. phosphatidylglycerophosphatase;phosphatidylglycerolphosphate phosphatase (EC 3.1.3.27), encoded by WP_029434939.1.

phosphatidylglycerol biosynthesis II (non-plastidic)
- CDP-DAG + sn-glycerol 3-phosphate -> CMP + 1-(3-sn-phosphatidyl)-sn-glycerol 3-phosphate + H+ in the system. CDP-diacylglycerol glycerol-3-phosphate 3-phosphatidyltransferase;phosphatidylglycerophosphate synthase;CDP-diacylglycerol--glycerol-3-phosphate 3-phosphatidyltransferase;phosphatidylglycerolphosphate synthase (EC 2.7.8.5), encoded by WP_005026680.1.
- 1-(3-sn-phosphatidyl)-sn-glycerol 3-phosphate + H2O -> L-1-PHOSPHATIDYL-GLYCEROL + phosphate in the system. phosphatidylglycerophosphatase;phosphatidylglycerolphosphate phosphatase (EC 3.1.3.27), encoded by WP_029434939.1.

peptidoglycan biosynthesis I (meso-diaminopimelate containing)
- UDP-N-acetyl-alpha-D-muramoyl-L-alanyl-gamma-D-glutamyl-meso-2,6-diaminopimeloyl-D-alanyl-D-alanine + di-trans,octa-cis-undecaprenyl phosphate -> undecaprenyldiphospho-N-acetylmuramoyl-L-alanyl-gamma-D-glutamyl-meso-2,6-diaminopimeloyl-D-alanyl-D-alanine + UMP in the system. phospho-N-acetylmuramoyl-pentapeptide-transferase (EC 2.7.8.13), encoded by mraY [WP_005025962.1].
- undecaprenyldiphospho-N-acetylmuramoyl-L-alanyl-gamma-D-glutamyl-meso-2,6-diaminopimeloyl-D-alanyl-D-alanine + UDP-N-acetyl-alpha-D-glucosamine <-> ditrans,octacis-undecaprenyldiphospho-[(N-acetyl-beta-D-glucosaminyl)-(1,4)-]-N-acetyl-alpha-D-muramoyl-L-alanyl-gamma-D-glutamyl-meso-2,6-diaminopimeloyl-D-alanyl-D-alanine + H+ + UDP in the system. N-acetylglucosaminyl transferase (EC 2.4.1.227), encoded by WP_029435615.1.

beta-(1,4)-mannan degradation
- alpha-D-mannose 1-phosphate <-> D-mannose-6-phosphate in the system. phosphomannomutase;phosphomannose mutase (EC 5.4.2.8), encoded by WP_029436838.1.
- D-mannose-6-phosphate <-> beta-D-fructofuranose 6-phosphate in the system. phosphomannose isomerase;mannose-6-phosphate isomerase (EC 5.3.1.8), encoded by WP_029435872.1.

beta-1,4-D-mannosyl-N-acetyl-D-glucosamine degradation
- alpha-D-mannose 1-phosphate <-> D-mannose-6-phosphate in the system. phosphomannomutase;phosphomannose mutase (EC 5.4.2.8), encoded by WP_029436838.1.
- D-mannose-6-phosphate <-> beta-D-fructofuranose 6-phosphate in the system. phosphomannose isomerase;mannose-6-phosphate isomerase (EC 5.3.1.8), encoded by WP_029435872.1.

sulfoacetaldehyde degradation I
- acetyl-CoA + phosphate <-> acetyl phosphate + CoA in the system. phosphate acetyltransferase;phosphotransacetylase (EC 2.3.1.8), encoded by WP_029434922.1 or WP_029436478.1.

sulfolactate degradation II
- acetyl-CoA + phosphate <-> acetyl phosphate + CoA in the system. phosphate acetyltransferase;phosphotransacetylase (EC 2.3.1.8), encoded by WP_029434922.1 or WP_029436478.1.

5,6-dimethylbenzimidazole biosynthesis II (anaerobic)
- 5-amino-1-(5-phospho-beta-D-ribosyl)imidazole + A(H2) + S-Adenosyl-L-methionine -> ammonium + an oxidized electron carrier + 5'-deoxyadenosine + 5-hydroxybenzimidazole + formate + L-methionine + 2 H+ + phosphate in the system. 5-hydroxybenzimidazole synthase (EC 4.1.99.23), encoded by WP_005027866.1. PMID 26246619.

L-cysteine biosynthesis IX (Trichomonas vaginalis)
- 3-phospho-D-glycerate + NAD+ <-> 3-phosphooxypyruvate + NADH + H+ in the system. D-3-phosphoglycerate dehydrogenase (EC 1.1.1.95), encoded by WP_005028049.1 or WP_029435355.1 or WP_029436569.1 or WP_029436573.1.

L-serine biosynthesis I
- 3-phospho-D-glycerate + NAD+ <-> 3-phosphooxypyruvate + NADH + H+ in the system. D-3-phosphoglycerate dehydrogenase (EC 1.1.1.95), encoded by WP_005028049.1 or WP_029435355.1 or WP_029436569.1 or WP_029436573.1.

1,5-anhydrofructose degradation
- D-glucose-6-phosphate <-> beta-D-fructofuranose 6-phosphate in the system. phosphohexose isomerase;phosphoglucose isomerase;glucose-6-phosphate isomerase;Glucose-6-phosphate isomerase;glucose 6-phosphate isomerase (EC 5.3.1.9), encoded by WP_029436417.1.
- D-mannose-6-phosphate <-> beta-D-fructofuranose 6-phosphate in the system. phosphomannose isomerase;mannose-6-phosphate isomerase (EC 5.3.1.8), encoded by WP_029435872.1.

D-sorbitol biosynthesis I
- D-glucose-6-phosphate <-> beta-D-fructofuranose 6-phosphate in the system. phosphohexose isomerase;phosphoglucose isomerase;glucose-6-phosphate isomerase;Glucose-6-phosphate isomerase;glucose 6-phosphate isomerase (EC 5.3.1.9), encoded by WP_029436417.1.

sucrose biosynthesis III
- D-glucose-6-phosphate <-> beta-D-fructofuranose 6-phosphate in the system. phosphohexose isomerase;phosphoglucose isomerase;glucose-6-phosphate isomerase;Glucose-6-phosphate isomerase;glucose 6-phosphate isomerase (EC 5.3.1.9), encoded by WP_029436417.1.

sucrose degradation III (sucrose invertase)
- D-glucose-6-phosphate <-> beta-D-fructofuranose 6-phosphate in the system. phosphohexose isomerase;phosphoglucose isomerase;glucose-6-phosphate isomerase;Glucose-6-phosphate isomerase;glucose 6-phosphate isomerase (EC 5.3.1.9), encoded by WP_029436417.1.

spermine and spermidine degradation I
- acetyl-CoA + spermidine -> CoA + N1-acetylspermidine + H+ in the system. spermidine N1-acetyltransferase (EC 2.3.1.57), encoded by WP_009379575.1. PMID 16756494.

coenzyme A biosynthesis II (eukaryotic)
- H+ + (R)-4'-phosphopantothenoyl-L-cysteine -> CO2 + 4'-phosphopantetheine in the system. phosphopantothenoylcysteine decarboxylase;4'-phosphopantothenoylcysteine decarboxylase (EC 4.1.1.36), encoded by WP_029437049.1.
- ATP + 4'-phosphopantetheine + H+ -> 3'-dephospho-CoA + diphosphate in the system. 4'-phosphopantetheine adenylyltransferase;pantetheine-phosphate adenylyltransferase;4'-phosphopantotheine adenylyltransferase (EC 2.7.7.3), encoded by WP_005027011.1.

D-cycloserine biosynthesis
- acetyl-CoA + L-serine -> O-acetyl-L-serine + CoA in the system. serine acetyltransferase;serine O-acetyltransferase (EC 2.3.1.30), encoded by WP_005028785.1 or WP_016360809.1.

L-cysteine biosynthesis VII (from S-sulfo-L-cysteine)
- acetyl-CoA + L-serine -> O-acetyl-L-serine + CoA in the system. serine acetyltransferase;serine O-acetyltransferase (EC 2.3.1.30), encoded by WP_005028785.1 or WP_016360809.1.

seleno-amino acid biosynthesis (plants)
- acetyl-CoA + L-serine -> O-acetyl-L-serine + CoA in the system. serine acetyltransferase;serine O-acetyltransferase (EC 2.3.1.30), encoded by WP_005028785.1 or WP_016360809.1.

2'-deoxymugineic acid phytosiderophore biosynthesis
- ATP + L-methionine + H2O -> diphosphate + phosphate + S-Adenosyl-L-methionine in the system. methionine adenosyltransferase;S-adenosylmethionine synthetase;S-adenosylmethionine synthase (EC 2.5.1.6), encoded by WP_005028425.1.

S-adenosyl-L-methionine biosynthesis
- ATP + L-methionine + H2O -> diphosphate + phosphate + S-Adenosyl-L-methionine in the system. methionine adenosyltransferase;S-adenosylmethionine synthetase;S-adenosylmethionine synthase (EC 2.5.1.6), encoded by WP_005028425.1.

ethylene biosynthesis I (plants)
- ATP + L-methionine + H2O -> diphosphate + phosphate + S-Adenosyl-L-methionine in the system. methionine adenosyltransferase;S-adenosylmethionine synthetase;S-adenosylmethionine synthase (EC 2.5.1.6), encoded by WP_005028425.1.

NAD salvage pathway II (PNC IV cycle)
- beta-nicotinamide D-ribonucleotide + H2O -> ammonium + beta-nicotinate D-ribonucleotide in the system. NMN amidohydrolase (EC 3.5.1.42), encoded by WP_029435473.1.

nicotinate degradation I
- nicotinate + 2 Oxidized-cytochromes + H2O -> 6-hydroxynicotinate + 2 H+ + 2 Reduced-cytochromes in the system. nicotinate dehydrogenase (EC 1.17.2.1), encoded by WP_016360813.1.

NAD phosphorylation and dephosphorylation
- ATP + NAD+ -> ADP + NADP+ + H+ in the system. NAD kinase;NAD(+) kinase (EC 2.7.1.23), encoded by WP_005028831.1.

NAD phosphorylation and transhydrogenation
- ATP + NAD+ -> ADP + NADP+ + H+ in the system. NAD kinase;NAD(+) kinase (EC 2.7.1.23), encoded by WP_005028831.1.

NAD/NADH phosphorylation and dephosphorylation
- ATP + NAD+ -> ADP + NADP+ + H+ in the system. NAD kinase;NAD(+) kinase (EC 2.7.1.23), encoded by WP_005028831.1.

NAD/NADP-NADH/NADPH cytosolic interconversion (yeast)
- ATP + NAD+ -> ADP + NADP+ + H+ in the system. NAD kinase;NAD(+) kinase (EC 2.7.1.23), encoded by WP_005028831.1.

NAD/NADP-NADH/NADPH mitochondrial interconversion (yeast)
- ATP + NAD+ -> ADP + NADP+ + H+ in the system. NAD kinase;NAD(+) kinase (EC 2.7.1.23), encoded by WP_005028831.1.

peptidoglycan maturation (meso-diaminopimelate containing)
- CPD-17927 + CPD-17931 -> a nascent peptidoglycan with D,D cross-links (meso-diaminopimelate containing) + D-alanine in the system. peptidoglycan DD-transpeptidase (EC 3.4.16.4), encoded by WP_029435534.1.
- CPD-17927 + H2O -> CPD-17926 + D-alanine in the system. D-alanyl-D-alanine carboxypeptidase;peptidoglycan DD-carboxypeptidase (EC 3.4.16.4), encoded by WP_005028165.1 or WP_029435534.1.

L-histidine degradation III
- 5-10-METHENYL-THF-GLU-N + H2O <-> FORMYL-THF-GLU-N + H+ in the system. methenyl tetrahydrofolate cyclohydrolase;methenyltetrahydrofolate cyclohydrolase;5,10-methenyltetrahydrofolate 5-hydrolase (decyclizing);5,10-methenyl-tetrahydropteroyl-[gamma-Glu] 5-hydrolase (decyclizing) (EC 3.5.4.9), encoded by WP_005029330.1 or WP_029436746.1.

methanol oxidation to carbon dioxide
- methanol + NAD+ <-> formaldehyde + NADH + H+ in the system. methanol dehydrogenase;formaldehyde reductase (EC 1.1.1.244), encoded by WP_005028754.1 or WP_029434410.1 or WP_029436688.1 or WP_051643814.1.

methanol oxidation to formaldehyde II
- methanol + NAD+ <-> formaldehyde + NADH + H+ in the system. methanol dehydrogenase;formaldehyde reductase (EC 1.1.1.244), encoded by WP_005028754.1 or WP_029434410.1 or WP_029436688.1 or WP_051643814.1.

D-mannose degradation
- D-mannose-6-phosphate <-> beta-D-fructofuranose 6-phosphate in the system. phosphomannose isomerase;mannose-6-phosphate isomerase (EC 5.3.1.8), encoded by WP_029435872.1.

mannitol biosynthesis
- D-mannose-6-phosphate <-> beta-D-fructofuranose 6-phosphate in the system. phosphomannose isomerase;mannose-6-phosphate isomerase (EC 5.3.1.8), encoded by WP_029435872.1.

mannitol degradation II
- D-mannose-6-phosphate <-> beta-D-fructofuranose 6-phosphate in the system. phosphomannose isomerase;mannose-6-phosphate isomerase (EC 5.3.1.8), encoded by WP_029435872.1.

mannitol cycle
- D-mannitol + NAD+ <-> keto-D-fructose + NADH + H+ in the system. mannitol dehydrogenase;D-mannitol dehydrogenase (EC 1.1.1.67), encoded by WP_029434722.1.